One subsystem of output_orthofinder_from_IAI1 (PaulineGHG/aucomana), a genome-scale metabolic model of an organism or community that the file does not name: 4 reactions and 3 genes.

reaction | equation | compartment | EC | gene rule | PMID
cytidine/deoxycytidine deaminase | H+ + 2'-deoxycytidine + H2O → 2'-deoxyuridine + ammonium | cytosol | - | CP000802_1_2267 | -
thymidine kinase/deoxyuridine kinase | 2'-deoxyuridine + ATP → H+ + dUMP + ADP | cytosol | - | CP000802_1_1341 | -
thymidylate synthetase | a 5,10-methylenetetrahydrofolate + dUMP → dTMP + a 7,8-dihydrofolate | cytosol | - | CP000802_1_2966 | -
thymidine kinase/deoxyuridine kinase | thymidine + ATP → H+ + dTMP + ADP | cytosol | - | CP000802_1_1341 | -

Genes: CP000802_1_2267, CP000802_1_1341, CP000802_1_2966

Subsystem: pyrimidine deoxyribonucleosides salvage